bin_196 (David-Lee86/min-com-choc): UMP biosynthesis I
Organism: an organism or community that the file does not name
6 reactions and 21 genes.

- 2 ATP + L-glutamine + hydrogencarbonate + H2O → L-glutamate + carbamoyl phosphate + 2 ADP + phosphate + 2 H+ in the cytosol. Carbon-dioxide:L-glutamine amido-ligase (ADP-forming,, encoded by (bin_196_contig17_46207_46377_+) or (bin_196_contig17_42405_43058_+) or (bin_196_contig17_46469_46711_+) or (bin_196_contig17_45573_46076_+) or (bin_196_contig17_43052_43579_+) or (bin_196_contig17_45236_45556_+) or (bin_196_contig17_44726_45040_+) or (bin_196_contig17_43593_44531_+).
- L-aspartate + carbamoyl phosphate → H+ + N-carbamoyl-L-aspartate + phosphate in the cytosol. aspartate carbamoyltransferase, encoded by (bin_196_contig94_5702_5956_+) or (bin_196_contig94_6165_6584_+) or (bin_196_contig94_6661_6924_+) or (bin_196_contig94_5990_6172_+).
- H+ + N-carbamoyl-L-aspartate → (S)-dihydroorotate + H2O in the cytosol. (S)-Dihydroorotate amidohydrolase, encoded by (bin_196_contig130_18882_19064_+) or (bin_196_contig130_19436_19807_+) or (bin_196_contig130_19144_19446_+).
- an electron-transfer quinone + (S)-dihydroorotate → an electron-transfer quinol + orotate in the cytosol. dihydoorotic acid dehydrogenase (quinone8), encoded by (bin_196_contig26_1453_1803_+) or (bin_196_contig26_1927_2133_+) or (bin_196_contig110_12244_12996_+) or (bin_196_contig26_2311_2463_+) or (bin_196_contig110_11987_12247_+).
- 5-phospho-α-D-ribose 1-diphosphate + orotate → orotidine 5'-phosphate + diphosphate in the cytosol. Orotidine-5'-phosphate:pyrophosphate phosphoribosyltransferase, encoded by bin_196_contig100_12234_12875_+.
- H+ + orotidine 5'-phosphate → CO2 + UMP in the cytosol. Orotidine-5'-phosphate carboxy-lyase, no gene assigned.

Genes: bin_196_contig100_12234_12875_+, bin_196_contig26_1453_1803_+, bin_196_contig26_1927_2133_+, bin_196_contig110_12244_12996_+, bin_196_contig26_2311_2463_+, bin_196_contig110_11987_12247_+, bin_196_contig130_18882_19064_+, bin_196_contig130_19436_19807_+, bin_196_contig130_19144_19446_+, bin_196_contig17_46207_46377_+, bin_196_contig17_42405_43058_+, bin_196_contig17_46469_46711_+, bin_196_contig17_45573_46076_+, bin_196_contig17_43052_43579_+, bin_196_contig17_45236_45556_+, bin_196_contig17_44726_45040_+, bin_196_contig17_43593_44531_+, bin_196_contig94_5702_5956_+, bin_196_contig94_6165_6584_+, bin_196_contig94_6661_6924_+, bin_196_contig94_5990_6172_+